1655.52 (emmamglass/PATHGENN): beta-Alanine metabolism
Organism: Actinomyces naeslundii
6 reactions and 8 genes.
The model file names no subsystems; reactions are grouped by the subsystem or pathway that their identifiers have in BiGG, VMH, KEGG or MetaCyc, so a group may be only a fragment of its pathway.
Identifiers like dex:HWD60_13890 are KEGG genes, often of other species, which seem to stand in for this genome's matching genes.

- 3-Hydroxypropanoyl-CoA ⇌ Acrylyl-CoA + H2O in the cytosol. 3-Hydroxypropionyl-CoA hydro-lyase (EC 4.2.1.116, 4.2.1.17), encoded by dex:HWD60_13890.
- L-Aspartate + H+ → beta-Alanine + CO2 in the cytosol. L-Aspartate 1-Carboxy-Lyase (Beta-Alanine-Forming) (EC 4.1.1.11, 4.1.1.15), encoded by ane:AN27039_0440.
- ATP + beta-Alanine + Pantoate → PPi + AMP + 2 H+ + PAN in the cytosol. Pantoate:Beta-Alanine Ligase (Amp-Forming) (EC 6.3.2.1), encoded by aos:AXE84_02640 or ane:AN27039_0441.
- 2-Oxoglutarate + beta-Alanine ⇌ L-Glutamate + 3-Oxopropanoate in the cytosol. 3-Aminopropanoate:2-oxoglutarate aminotransferase (EC 2.6.1.19, 2.6.1.55), encoded by ane:AN27039_0413 or aos:AXE84_02550.
- NAD + CoA + 3-Oxopropanoate ⇌ NADH + CO2 + Acetyl-CoA in the cytosol. 3-Oxopropanoate:NAD+ oxidoreductase (decarboxylating, (EC 1.2.1.18, 1.2.1.27), encoded by ane:AN27039_0189 or aos:AXE84_01640.
- NADP + CoA + 3-Oxopropanoate ⇌ NADPH + CO2 + Acetyl-CoA in the cytosol. 3-Oxopropanoate:NADP+ oxidoreductase (decarboxylating, (EC 1.2.1.18), encoded by ane:AN27039_0189 or aos:AXE84_01640.

Genes: dex:HWD60_13890, ane:AN27039_0440, aos:AXE84_02640, ane:AN27039_0441, ane:AN27039_0189, aos:AXE84_01640, ane:AN27039_0413, aos:AXE84_02550